# Methane metabolism - Lactococcus lactis subsp. lactis KLDS 4.0325
KEGG pathway lld00680
Organism: Lactococcus lactis subsp. lactis KLDS 4.0325 (Prokaryotes > Bacteria > Bacilli > Lactococcus)
Genes are placed on KEGG's reference pathway by orthology. The organism may not use every step.
Class: Metabolism > Energy metabolism

## Serine biosynthesis, glycerate-3P => serine (module M00020, complete in this genome)
Step 1: 3-Phospho-D-glycerate => 3-Phosphonooxypyruvate. 3-Phospho-D-glycerate + NAD+ <=> 3-Phosphonooxypyruvate + NADH + H+ (R01513, EC 1.1.1.95). Catalysed by D-3-phosphoglycerate dehydrogenase / 2-oxoglutarate reductase: P620_03440.
Step 2: 3-Phosphonooxypyruvate => O-Phospho-L-serine. O-Phospho-L-serine + 2-Oxoglutarate <=> 3-Phosphonooxypyruvate + L-Glutamate (R04173, EC 2.6.1.52). Catalysed by phosphoserine aminotransferase: P620_03435.
Step 3: O-Phospho-L-serine => L-Serine. O-Phospho-L-serine + H2O <=> L-Serine + Orthophosphate (R00582, EC 3.1.3.3). Catalysed by phosphoserine phosphatase: serB (P620_03445).

## Formaldehyde assimilation, ribulose monophosphate pathway (module M00345, partly present)
Step 1: D-Ribulose 5-phosphate + Formaldehyde => D-arabino-Hex-3-ulose 6-phosphate. Reaction R05338. No gene is listed for this step.
Step 2: D-arabino-Hex-3-ulose 6-phosphate => D-Fructose 6-phosphate. Reaction R05339. No gene is listed for this step.
Step 3: D-Fructose 6-phosphate => D-Fructose 1,6-bisphosphate. ATP + D-Fructose 6-phosphate <=> ADP + D-Fructose 1,6-bisphosphate (R00756, EC 2.7.1.11). Catalysed by 6-phosphofructokinase 1: pfkA (P620_07640).
Step 4: D-Fructose 1,6-bisphosphate <=> D-Glyceraldehyde 3-phosphate. D-Fructose 1,6-bisphosphate <=> Glycerone phosphate + D-Glyceraldehyde 3-phosphate (R01068, EC 4.1.2.13). Catalysed by fructose-bisphosphate aldolase, class II: fba (P620_11090).

## Further reactions
* Glycine => L-Serine. 5,10-Methylenetetrahydrofolate + Glycine + H2O <=> Tetrahydrofolate + L-Serine (R00945, EC 2.1.2.1). Catalysed by glycine hydroxymethyltransferase: glyA (P620_03425).
* 2-Phospho-D-glycerate <=> Phosphoenolpyruvate. 2-Phospho-D-glycerate <=> Phosphoenolpyruvate + H2O (R00658, EC 4.2.1.11). Catalysed by enolase 1/2/3: P620_01705, P620_03630.
* Acetate <=> Acetyl phosphate. ATP + Acetate <=> ADP + Acetyl phosphate (R00315, EC 2.7.2.1). Catalysed by acetate kinase: P620_11720, P620_11725.
* Acetyl phosphate <=> Acetyl-CoA. Acetyl-CoA + Orthophosphate <=> CoA + Acetyl phosphate (R00230, EC 2.3.1.8). Catalysed by phosphate acetyltransferase: pta (P620_09330).
* D-Fructose 1,6-bisphosphate => D-Fructose 6-phosphate. D-Fructose 1,6-bisphosphate + H2O <=> D-Fructose 6-phosphate + Orthophosphate (R00762, EC 3.1.3.11). Catalysed by fructose-1,6-bisphosphatase III: P620_01605.
* L-Serine => 5,10-Methylenetetrahydromethanopterin. L-Serine + 5,6,7,8-Tetrahydromethanopterin <=> 5,10-Methylenetetrahydromethanopterin + Glycine + H2O (R09099, EC 2.1.2.1). Catalysed by glycine hydroxymethyltransferase: glyA.
* 2-Phospho-D-glycerate <=> 3-Phospho-D-glycerate (R01518, EC 5.4.2.11). Catalysed by 2,3-bisphosphoglycerate-dependent phosphoglycerate mutase: P620_09630, P620_02125.

## Modules complete in this genome
* Serine biosynthesis, glycerate-3P => serine (M00020)
